One subsystem of Bacteroides_carvme_arul (Aruldoss-Immanuel/Community_model), a genome-scale metabolic model of an organism or community that the file does not name: 4 reactions and 5 genes.
The model file names no subsystems; reactions are grouped by the subsystem or pathway that their identifiers have in BiGG, VMH, KEGG or MetaCyc, so a group may be only a fragment of its pathway.

1. Fatty acid biosynthesis (n-C14:1)
   Dodecanoyl-ACP (n-C12:0ACP) + 2 H+ + Malonyl-[acyl-carrier protein] + NADPH → Acyl carrier protein + CO2 + H2O + NADP+ + Cis-tetradec-7-enoyl-[acyl-carrier protein] (n-C14:1)  (cytosol)
   Genes: QMW88532_1 or (QMW86141_1 and QMW88532_1)

2. B-ketoacyl synthetase (octadecanoate), EC 2.3.1.41
   Acetyl-CoA + 23 H+ + 8 Malonyl CoA + 16 NADPH → 8 CO2 + 9 CoA + 7 H2O + 16 NADP+ + Octadecanoate (n-C18:0)  (cytosol)
   Genes: (QMW85751_1 and QMW86141_1 and QMW87818_1) or (QMW85751_1 and QMW86141_1 and QMW86198_1 and QMW87818_1)

3. B-ketoacyl synthetase (n-C18:1)
   Acetyl-CoA + 22 H+ + 8 Malonyl CoA + 15 NADPH → 8 CO2 + 9 CoA + 7 H2O + 15 NADP+ + Octadecenoate (n-C18:1)  (cytosol)
   Genes: (QMW85751_1 and QMW86141_1 and QMW87818_1) or (QMW85751_1 and QMW86141_1 and QMW86198_1 and QMW87818_1)

4. B-ketoacyl synthetase (n-C16:1)
   Acetyl-CoA + 19 H+ + 7 Malonyl CoA + 13 NADPH → 7 CO2 + 8 CoA + 6 H2O + Hexadecenoate (n-C16:1) + 13 NADP+  (cytosol)
   Genes: (QMW85751_1 and QMW86141_1 and QMW87818_1) or (QMW85751_1 and QMW86141_1 and QMW86198_1 and QMW87818_1)

Genes: QMW88532_1, QMW86141_1, QMW85751_1, QMW87818_1, QMW86198_1

Subsystem: Fatty acid synthesis